Lipopolysaccharide biosynthesis in Roseburia faecis (metagenomic species pangenome msp_0015)
Subsystem of Gut microbiome atlas model msp_0015, a genome-scale metabolic model of Roseburia faecis (metagenomic species pangenome msp_0015). It holds 7 reactions.
The model file names no subsystems; reactions are grouped by the subsystem or pathway that their identifiers have in BiGG, VMH, KEGG or MetaCyc, so a group may be only a fragment of its pathway.

- H2O + 3-Deoxy-D-manno-octulosonate8-phosphate -> Phosphate + H+ + KDO in the cytosol. 3-Deoxy-D-manno-octulosonate-8-phosphate 8-phosphohydrolase (EC 3.1.3.45), no gene assigned.
- CTP + KDO -> PPi + CMP-KDO in the cytosol. CTP:3-deoxy-D-manno-octulosonate cytidylyltransferase (EC 2.7.7.38), no gene assigned.
- H2O + UDP-3-O-(beta-hydroxymyristoyl)-N-acetylglucosamine -> Acetate + UDP-3-O-(beta-hydroxymyristoyl)-D-glucosamine in the cytosol. UDP-3-O-acetylglucosamine deacetylase (EC 3.5.1.-), no gene assigned.
- Sedoheptulose7-phosphate <-> D-Glycero-D-manno-heptose7-phosphate in the cytosol. sedoheptulose 7-phosphate isomerase (EC 5.-.-.-), no gene assigned.
- ATP + D-Glycero-D-manno-heptose7-phosphate -> ADP + D-Glycero-D-manno-heptose1-7-bisphosphate in the cytosol. D-glycero-D-manno-heptose 7-phosphate kinase (EC 2.7.-.-, 2.7.1.-), no gene assigned.
- H2O + D-Glycero-D-manno-heptose1-7-bisphosphate -> Phosphate + H+ + D-Glycero-D-manno-heptose1-phosphate in the cytosol. D-glycero-D-manno-heptose 1,7-bisphosphate phosphatase (EC 3.1.-.-), no gene assigned.
- ATP + D-Glycero-D-manno-heptose1-phosphate <-> PPi + ADP-D-glycero-D-manno-heptose in the cytosol. D-glycero-D-manno-hepose 1-phosphate adenyltransferase (EC 2.7.-.-, 2.7.7.-), no gene assigned.